One subsystem of 47839.7 (emmamglass/ProbioticsAndWomensHealth), a genome-scale metabolic model of Mycobacterium triplex: 8 reactions and 11 genes.
The model file names no subsystems; reactions are grouped by the subsystem or pathway that their identifiers have in BiGG, VMH, KEGG or MetaCyc, so a group may be only a fragment of its pathway.
The model names genes by KEGG entries, such as mfj:MFLOJ_05960. These are probably homologs, not this organism's own genes.

1. Undecaprenyl-diphosphate phosphohydrolase, EC 3.6.1.27
   Bactoprenyl diphosphate + H2O -> Undecaprenylphosphate + Phosphate + 2 H+  (cytosol)
   Genes: mfj:MFLOJ_05960 or thes:FHQ07_03435 or hak:KO116_02535 or mul:MUL_2366

2. Udpmurac(Oyl-L-Ala-D-Gamma-Glu-L-Lys-D-Ala-D-Ala):Undecaprenyl-Phosphate Phospho-N-Acetylmuramoyl-Pentapeptide-Transferase, EC 2.7.8.13
   UDPMurAc(oyl-L-Ala-D-gamma-Glu-L-Lys-D-Ala-D-Ala) + Undecaprenylphosphate <-> MurAc(oyl-L-Ala-D-gamma-Glu-L-Lys-D-Ala-D-Ala)-diphospho- undecaprenol + UMP  (cytosol)
   Genes: mfj:MFLOJ_01650

3. Udp-N-Acetylmuramoyl-L-Alanyl-Gamma-D-Glutamyl-Meso-2,6-Diaminopimeloyl-D-Alanyl-D-Alanine:Undecaprenyl-Phosphate Phospho-N-Acetylmuramoyl-Pentapeptide-Transferase, EC 2.7.8.13
   Undecaprenylphosphate + UDP-N-acetylmuramoyl-L-alanyl-D-glutamyl-6-carboxy-L-lysyl-D-alanyl- D-alanine <-> UMP + Undecaprenyl-diphospho-N-acetylmuramoyl-L-alanyl-D-glutamyl-meso-2-6-diaminopimeloyl-D-alanyl-D-alanine  (cytosol)
   Genes: mfj:MFLOJ_01650

4. Udp-N-Acetyl-D-Glucosamine:Undecaprenyl-Diphospho-N-Acetylmuramoyl-L-Alanyl-Gamma-D-Glutamyl-Meso-2,6-Diaminopimeloyl-D-Alanyl-D-Alanine 4-Beta-N-Acetylglucosaminlytransferase, EC 2.4.1.227
   Undecaprenyl-diphospho-N-acetylmuramoyl-L-alanyl-D-glutamyl-meso-2-6-diaminopimeloyl-D-alanyl-D-alanine + UDP-N-acetylglucosamine <-> Undecaprenyl-diphospho-N-acetylmuramoyl--N-acetylglucosamine-L-ala-D-glu-meso-2-6-diaminopimeloyl-D-ala-D-ala + UDP  (cytosol)
   Genes: lxy:O159_16300 or mfj:MFLOJ_01680

5. Udp-N-Acetyl-D-Glucosamine:N-Acetyl-Alpha-D-Muramyl(Oyl-L-Ala-Gamma-D-Glu-L-Lys-D-Ala-D-Ala)-Diphosphoundecaprenol 4-Beta-N-Acetylglucosaminlytransferase, EC 2.4.1.227
   MurAc(oyl-L-Ala-D-gamma-Glu-L-Lys-D-Ala-D-Ala)-diphospho- undecaprenol + UDP-N-acetylglucosamine <-> Undecaprenyl-diphospho-N-acetylmuramoyl-(N-acetylglucosamine)-L-alanyl-gamma-D-glutamyl-L-lysyl-D-alanyl-D-alanine + UDP  (cytosol)
   Genes: lxy:O159_16300 or mfj:MFLOJ_01680

6. Udp-N-Acetylmuramoyl-L-Alanyl-D-Glutamyl-L-Lysine:Alanyl-D-Alanine Ligase (Adp-Forming), EC 6.3.2.10
   UDP-N-acetylmuramoyl-L-alanyl-D-glutamyl-L-lysine + ATP + Ala-Ala <-> UDP-N-acetylmuramoyl-L-alanyl-D-glutamyl-L-lysyl-D-alanyl-D-alanine + ADP + Phosphate + H+  (cytosol)
   Genes: kim:G3T16_04170 or hmo:HM1_1592 or mfj:MFLOJ_01640 or halk:CUU95_12670

7. UDP-N-acetylmuramoyl-L-alanyl-D-glutamate:L-lysine ligase, EC 6.3.2.7
   ATP + L-Lysine + UDP-N-acetylmuramoyl-L-alanyl-D-glutamate -> UDP-N-acetylmuramoyl-L-alanyl-gamma-D-glutamyl-L-lysine + ADP + Phosphate + H+  (cytosol)

8. UDP-N-acetylmuramoyl-L-alanyl-D-glutamyl-L-lysine:alanyl-D-alanine, EC 6.3.2.10
   UDP-N-acetylmuramoyl-L-alanyl-gamma-D-glutamyl-L-lysine + ATP + Ala-Ala -> UDPMurAc(oyl-L-Ala-D-gamma-Glu-L-Lys-D-Ala-D-Ala) + ADP + Phosphate + H+  (cytosol)

Genes: mfj:MFLOJ_05960, thes:FHQ07_03435, hak:KO116_02535, mul:MUL_2366, kim:G3T16_04170, hmo:HM1_1592, mfj:MFLOJ_01640, halk:CUU95_12670, lxy:O159_16300, mfj:MFLOJ_01680, mfj:MFLOJ_01650

Subsystem: Peptidoglycan biosynthesis